# Cardiolipin Biosynthesis CL(16:0/18:2(9Z,12Z)/18:1(11Z)/18:2(9Z,12Z)) (SMP0027275, PW028152)

Organism: Homo sapiens
Category: Metabolic

## Description
Cardiolipin (CL) is an important component of the inner mitochondrial membrane where it constitutes about 20% of the total lipid composition. It is essential for the optimal function of numerous enzymes that are involved in mitochondrial energy metabolism. (Wikipedia) Cardiolipin biosynthesis occurs mainly in the mitochondria, but there also exists an alternative synthesis route for CDP-diacylglycerol that takes place in the endoplasmic reticulum. This second route may supplement this pathway. All membrane-localized enzymes are coloured dark green in the image. First, dihydroxyacetone phosphate (or glycerone phosphate) from glycolysis is used by the cytosolic enzyme glycerol-3-phosphate dehydrogenase [NAD(+)] to synthesize sn-glycerol 3-phosphate. Second, the mitochondrial outer membrane enzyme glycerol-3-phosphate acyltransferase esterifies an acyl-group to the sn-1 position of sn-glycerol 3-phosphate to form 1-acyl-sn-glycerol 3-phosphate (lysophosphatidic acid or LPA). Third, the enzyme 1-acyl-sn-glycerol-3-phosphate acyltransferase converts LPA into phosphatidic acid (PA or 1,2-diacyl-sn-glycerol 3-phosphate) by esterifying an acyl-group to the sn-2 position of the glycerol backbone. PA is then transferred to the inner mitochondrial membrane to continue cardiolipin synthesis. Fourth, magnesium-dependent phosphatidate cytidylyltransferase catalyzes the conversion of PA into CDP-diacylglycerol. Fifth, CDP-diacylglycerol--glycerol-3-phosphate 3-phosphatidyltransferase synthesizes phosphatidylglycerophosphate (PGP). Sixth, phosphatidylglycerophosphatase and protein-tyrosine phosphatase dephosphorylates PGP to form phosphatidylglycerol (PG). Last, cardiolipin synthase catalyzes the synthesis of cardiolipin by transferring a phosphatidyl group from a second CDP-diacylglycerol to PG. It requires a divalent metal cation cofactor.

## Steps
1. NADH + Dihydroxyacetone phosphate + Hydrogen Ion => NAD + Glycerol 3-phosphate; enzyme: Glycerol-3-phosphate dehydrogenase [NAD(+)], cytoplasmic (GPD1)
2. Palmityl-CoA + Glycerol 3-phosphate => Coenzyme A + LPA(16:0/0:0); enzyme: Glycerol-3-phosphate acyltransferase 1, mitochondrial (GPAM)
3. Linoleoyl-CoA + LPA(16:0/0:0) => Coenzyme A + PA(16:0/18:2(9Z,12Z)); enzyme: 1-acyl-sn-glycerol-3-phosphate acyltransferase epsilon (AGPAT5)
4. Cytidine triphosphate + PA(16:0/18:2(9Z,12Z)) => CDP-DG(16:0/18:2(9Z,12Z)) + Pyrophosphate; enzyme: Phosphatidate cytidylyltransferase 2 (CDS2); EC 2.7.7.41
5. CDP-DG(16:0/18:2(9Z,12Z)) + Glycerol 3-phosphate => Cytidine monophosphate + PGP(16:0/18:2(9Z,12Z)); enzyme: CDP-diacylglycerol--glycerol-3-phosphate 3-phosphatidyltransferase, mitochondrial (PGS1); EC 2.7.8.5
6. Water + PGP(16:0/18:2(9Z,12Z)) => PG(16:0/18:2(9Z,12Z)) + Phosphate; enzyme: Phosphatidylglycerophosphatase and protein-tyrosine phosphatase 1 (PTPMT1)
7. PG(16:0/18:2(9Z,12Z)) + CDP-DG(18:1(11Z)/18:2(9Z,12Z)) => Cytidine monophosphate + CL(16:0/18:2(9Z,12Z)/18:1(11Z)/18:2(9Z,12Z)); enzyme: Cardiolipin synthase (CRLS1)

## Linked pathways
Glycolysis via Dihydroxyacetone phosphate

## Proteins
Phosphatidate cytidylyltransferase 2 (CDS2, O95674); Cardiolipin synthase (CRLS1, Q9UJA2); CDP-diacylglycerol--glycerol-3-phosphate 3-phosphatidyltransferase, mitochondrial (PGS1, Q32NB8); Glycerol-3-phosphate acyltransferase 1, mitochondrial (GPAM, Q9HCL2); Glycerol-3-phosphate dehydrogenase [NAD(+)], cytoplasmic (GPD1, P21695); Phosphatidylglycerophosphatase and protein-tyrosine phosphatase 1 (PTPMT1, Q8WUK0); 1-acyl-sn-glycerol-3-phosphate acyltransferase epsilon (AGPAT5, Q9NUQ2)

## Metabolites
CDP-DG(16:0/18:2(9Z,12Z)); CDP-DG(18:1(11Z)/18:2(9Z,12Z)); CL(16:0/18:2(9Z,12Z)/18:1(11Z)/18:2(9Z,12Z)); Coenzyme A; Cytidine monophosphate; Cytidine triphosphate; Dihydroxyacetone phosphate; Glycerol 3-phosphate; Hydrogen Ion; LPA(16:0/0:0); Linoleoyl-CoA; NAD; NADH; PA(16:0/18:2(9Z,12Z)); PG(16:0/18:2(9Z,12Z)); PGP(16:0/18:2(9Z,12Z)); Palmityl-CoA; Phosphate; Pyrophosphate; Water

## References
PMID 16678169, PMID 21173190, PMID 22409430, PMID 18238778, PMID 16460752, PMID 24549054, PMID 7772607, PMID 14702039, PMID 17974005